Lipopolysaccharide biosynthesis in Escherichia coli DEC1E
Subsystem of AGORA2 Escherichia coli DEC1E, a genome-scale metabolic model of Escherichia coli DEC1E, version 2.01. It holds 31 reactions and 31 genes.

1. Glucosyltransferase IV, reversible (GLCTR4r), EC 2.4.1.-
   phosphate + Sucrose <-> D-Fructose + D-Glucose 1-phosphate  (cytosol)
   Genes: WP_000810472.1
   MetaNetX MNXR79288

2. 3-deoxy-D-manno-octulosonic-acid 8-phosphate synthease, reversible (KDOPSr), EC 2.5.1.55
   D-Arabinose 5-phosphate + H2O + Phosphoenolpyruvate <-> 3-Deoxy-D-manno-octulosonate 8-phosphate + phosphate  (cytosol)
   Genes: BF02_RS16810
   MetaNetX MNXR3176

3. 3-deoxy-manno-octulosonate-8-phosphatase (KDOPP), EC 3.1.3.45
   H2O + 3-Deoxy-D-manno-octulosonate 8-phosphate -> 3-Deoxy-D-manno-2-octulosonate + phosphate  (cytosol)
   Genes: BF02_RS06310
   MetaNetX MNXR3175

4. 3-deoxy-manno-octulosonate cytidylyltransferase (KDOCT2), EC 2.7.7.38
   CTP + 3-Deoxy-D-manno-2-octulosonate -> CMP-3-deoxy-D-manno-octulosonate + Diphosphate  (cytosol)
   Genes: (BF02_RS18265 or WP_000011611.1) or (BF02_RS0123660 or WP_000922439.1)
   MetaNetX MNXR69298

5. 3-deoxy-D-manno-octulosonic acid transferase (CDOSKT), EC 2.4.99.13
   CMP-3-deoxy-D-manno-octulosonate + KDO-lipid IV(A) <-> CMP + H+ + KDO(2)-lipid IV(A)  (cytosol)
   MetaNetX MNXR3620

6. Endotoxin Synthesis (lauroyl transferase) (EDTXS1), EC 2.3.1.-
   Dodecanoyl-ACP (n-C12:0ACP) + KDO(2)-lipid IV(A) -> acyl carrier protein + KDO(2)-lipid IV(A) with laurate  (cytosol)
   Genes: BF02_RS17670 or BF02_RS10510 or BF02_RS13905
   MetaNetX MNXR37169

7. Endotoxin Synthesis (myristoyl transferase) (EDTXS2), EC 2.3.1.-
   KDO(2)-lipid IV(A) with laurate + Myristoyl-ACP (n-C14:0ACP) -> acyl carrier protein + KDO(2)-lipid (A)  (cytosol)
   Genes: WP_001311881.1
   MetaNetX MNXR26675

8. heptosyltransferase I (LPS core synthesis) (HEPT1), EC 2.4.1.-
   ADP-L-glycero-D-manno-heptose + KDO(2)-lipid (A) -> ADP + H+ + heptosyl-kdo2-lipidA  (cytosol)
   Genes: BF02_RS04400
   MetaNetX MNXR2941

9. heptosyltransferase II (LPS core synthesis) (HEPT2), EC 2.4.1.-
   ADP-L-glycero-D-manno-heptose + heptosyl-kdo2-lipidA -> ADP + H+ + heptosyl-heptosyl-kdo2-lipidA  (cytosol)
   Genes: BF02_RS04405
   MetaNetX MNXR2942

10. LPS heptose kinase I (LPS core synthesis) (HEPK1), EC 2.7.1.166
   ATP + heptosyl-heptosyl-kdo2-lipidA -> ADP + H+ + phospho-heptosyl-heptosyl-kdo2-lipidA  (cytosol)
   Genes: BF02_RS04360
   MetaNetX MNXR69227

11. heptosyltransferase III (LPS core synthesis) (HEPT3), EC 2.4.1.-
   ADP-L-glycero-D-manno-heptose + phospho-heptosyl-heptosyl-kdo2-lipidA -> ADP + H+ + heptosyl-phospho-heptosyl-heptosyl-kdo2-lipidA  (cytosol)
   MetaNetX MNXR83108

12. LPS heptose kinase II (LPS core synthesis) (HEPK2), EC 2.7.1.167
   ATP + heptosyl-phospho-heptosyl-heptosyl-kdo2-lipidA -> ADP + H+ + phospho-heptosyl-phospho-heptosyl-heptosyl-kdo2-lipidA  (cytosol)
   Genes: BF02_RS04385
   MetaNetX MNXR69228

13. 3-deoxy-D-manno-octulosonic acid transferase III (LPS core biosynthesis) (MOAT3C), EC 2.4.99.12
   CMP-3-deoxy-D-manno-octulosonate + phospho-heptosyl-phospho-heptosyl-heptosyl-kdo2-lipidA -> CMP + H+ + kdo-phospho-heptosyl-phospho-heptosyl-heptosyl-kdo2-lipidA  (cytosol)
   Genes: BF02_RS04390
   MetaNetX MNXR69478

14. rhamnosyltransferase I (LPS core biosynthesis) (RHAT1), EC 2.4.1.-
   dTDP-L-rhamnose + kdo-phospho-heptosyl-phospho-heptosyl-heptosyl-kdo2-lipidA -> dTDP + H+ + inner core oligosaccharide lipid A (E coli)  (cytosol)
   MetaNetX MNXR94267

15. glucosyltransferase I (LPS core synthesis) (GLCTR1), EC 2.4.1.-
   inner core oligosaccharide lipid A (E coli) + UDPglucose -> glucosyl-inner core oligosaccharide lipid A + H+ + UDP  (cytosol)
   Genes: BF02_RS04355
   MetaNetX MNXR94192

16. galactosyltransferase I (LPS core synthesis) (GALT1), EC 2.4.1.-
   glucosyl-inner core oligosaccharide lipid A + UDPglucose -> galactosyl-glucosyl-inner core oligosaccharide lipid A + H+ + UDP  (cytosol)
   Genes: BF02_RS04370
   MetaNetX MNXR69104

17. glucosyltransferase II (LPS core synthesis) (GLCTR2), EC 2.4.1.-
   galactosyl-glucosyl-inner core oligosaccharide lipid A + UDPglucose -> glucosyl-galactosyl-glucosyl-inner core oligosaccharide lipid A + H+ + UDP  (cytosol)
   MetaNetX MNXR69158

18. glucosyltransferase III (LPS core synthesis) (GLCTR3), EC 2.4.1.-
   glucosyl-galactosyl-glucosyl-inner core oligosaccharide lipid A + UDPglucose -> glucosyl-glucosyl-galactosyl-glucosyl-inner core oligosaccharide lipid A + H+ + UDP  (cytosol)
   MetaNetX MNXR69159

19. heptosyltransferase IV (LPS core synthesis) (HEPT4), EC 2.4.1.56
   ADP-L-glycero-D-manno-heptose + glucosyl-glucosyl-galactosyl-glucosyl-inner core oligosaccharide lipid A -> ADP + core oligosaccharide lipid A + H+  (cytosol)
   Genes: BF02_RS0126015
   MetaNetX MNXR83109

20. 3-deoxy-D-manno-octulosonic acid transferase (MOAT), EC 2.4.99.12
   CMP-3-deoxy-D-manno-octulosonate + 2,3,23-Tetrakis(beta-hydroxymyristoyl)-D-glucosaminyl-1,6-beta-D-glucosamine 1,4-bisphosphate -> CMP + H+ + KDO-lipid IV(A)  (cytosol)
   MetaNetX MNXR3619

21. sedoheptulose 7-phosphate isomerase (reversible) (S7PIr), EC 5.3.1.-
   Sedoheptulose 7-phosphate <-> D-Glycero-D-manno-heptose 7-phosphate  (cytosol)
   MetaNetX MNXR19002

22. D-glycero-D-manno-heptose 7-phosphate kinase (GMHEPK), EC 2.7.1.167, 2.7.7.70
   ATP + D-Glycero-D-manno-heptose 7-phosphate -> ADP + D-Glycero-D-manno-heptose 1,7-bisphosphate + H+  (cytosol)
   MetaNetX MNXR58824

23. D-glycero-D-manno-heptose 1,7-bisphosphate phosphatase (GMHEPPA), EC 3.1.3.82, 3.1.3.83
   D-Glycero-D-manno-heptose 1,7-bisphosphate + H2O -> D-Glycero-D-manno-heptose 1-phosphate + phosphate  (cytosol)
   Genes: BF02_RS21825 or WP_001409839.1
   MetaNetX MNXR2786

24. D-glycero-D-manno-hepose 1-phosphate adenyltransferase (GMHEPAT), EC 2.7.1.167, 2.7.7.70
   ATP + D-Glycero-D-manno-heptose 1-phosphate + H+ -> ADP-D-glycero-D-manno-heptose + Diphosphate  (cytosol)
   MetaNetX MNXR74523

25. ADP-D-glycero-D-manno-heptose epimerase (AGMHE), EC 5.1.3.20
   ADP-D-glycero-D-manno-heptose -> ADP-L-glycero-D-manno-heptose  (cytosol)
   Genes: BF02_RS04410 or WP_001339507.1
   MetaNetX MNXR74422

26. dTDP-4-dehydrorhamnose reductase, reversible (TDPDRRr), EC 1.1.1.133
   dTDP-4-dehydro-6-deoxy-L-mannose(2-) + H+ + NADPH <-> dTDP-L-rhamnose + NADP+  (cytosol)
   MetaNetX MNXR69950

27. UDP-3-O-acetylglucosamine deacetylase (UHGADA), EC 3.5.1.108
   H2O + UDP-3-O-(3-hydroxytetradecanoyl)-N-acetylglucosamine -> Acetate + UDP-3-O-(3-hydroxytetradecanoyl)-D-glucosamine  (cytosol)
   Genes: BF02_RS22325 or WP_000595482.1
   MetaNetX MNXR56025

28. UDP-3-O-(3-hydroxymyristoyl)glucosamine acyltransferase (U23GAAT), EC 2.3.1.191
   (R)-3-Hydroxytetradecanoyl-[acyl-carrier protein] + UDP-3-O-(3-hydroxytetradecanoyl)-D-glucosamine -> acyl carrier protein + H+ + UDP-2,3-bis(3-hydroxytetradecanoyl)glucosamine  (cytosol)
   Genes: BF02_RS21935
   MetaNetX MNXR38093

29. Lipid A disaccaride synthase (LPADSS), EC 2.4.1.182
   2,3-Bis(3-hydroxytetradecanoyl)-beta-D-glucosaminyl 1-phosphate + UDP-2,3-bis(3-hydroxytetradecanoyl)glucosamine -> H+ + Lipid A Disaccharide + UDP  (cytosol)
   Genes: WP_000139674.1 or BF02_RS21920
   MetaNetX MNXR55674

30. Tetraacyldisaccharide 4kinase (TDSK), EC 2.7.1.130
   ATP + Lipid A Disaccharide -> ADP + H+ + 2,3,23-Tetrakis(beta-hydroxymyristoyl)-D-glucosaminyl-1,6-beta-D-glucosamine 1,4-bisphosphate  (cytosol)
   Genes: BF02_RS18280 or WP_000570553.1
   MetaNetX MNXR5010

31. UDP-sugar hydrolase (USHD), EC 3.6.1.45
   H2O + UDP-2,3-bis(3-hydroxytetradecanoyl)glucosamine -> 2 H+ + 2,3-Bis(3-hydroxytetradecanoyl)-beta-D-glucosaminyl 1-phosphate + UMP  (cytosol)
   Genes: BF02_RS20480
   MetaNetX MNXR5314

Genes: BF02_RS04410, WP_001339507.1, BF02_RS17670, BF02_RS10510, BF02_RS13905, WP_001311881.1, BF02_RS04370, BF02_RS04355, WP_000810472.1, BF02_RS21825, WP_001409839.1, BF02_RS04360, BF02_RS04385, BF02_RS04400, BF02_RS04405, BF02_RS0126015, BF02_RS18265, WP_000011611.1, BF02_RS0123660, WP_000922439.1, BF02_RS06310, BF02_RS16810, WP_000139674.1, BF02_RS21920, BF02_RS04390, BF02_RS18280, WP_000570553.1, BF02_RS21935, BF02_RS22325, WP_000595482.1, BF02_RS20480